One subsystem of PlantCoreMetabolism v1.3.0 (Toepfer-Lab/cobramod), a genome-scale metabolic model of an organism or community that the file does not name: 24 reactions.

1. Phenylalanine Ammonia Lyase, EC 4.3.1.24
   L-Phenylalanine <=> CPD-674 + NH3  (cytoplasm)

2. TRANS-CINNAMATE-4-MONOOXYGENASE-RXN, EC 1.14.13.11
   H+ + CPD-674 + NADPH + OXYGEN-MOLECULE => COUMARATE + H2O + NADP  (cytoplasm)

3. RXN-8871, EC 3.7.1.-
   COUMARATE + H2O => 0.66 H+ + 0.34 4-HYDROXYBENZALDEHYDE + 0.66 4-HYDROXYBENZALDEHYDE + Acetate  (cytoplasm)

4. RXN-8872, EC 1.14.14.1
   0.42 H+ + 4-HYDROXYBENZALDEHYDE + OXYGEN-MOLECULE + NADPH => H2O + 0.58 CPD-7616 + 0.42 CPD-7616 + NADP  (cytoplasm)

5. RXN-8873, EC 2.1.1.-
   0.2 H+ + S-ADENOSYLMETHIONINE + 0.58 CPD-7616 + 0.42 CPD-7616 => ADENOSYL-HOMO-CYS + 0.38 VANILLIN + 0.62 VANILLIN  (cytoplasm)

6. VANILLIN_pc
   0.39 VANILLIN [cytoplasm] + 0.61 VANILLIN [cytoplasm] + 0.23 H+ [plastid] <=> 0.38 VANILLIN [cytoplasm] + 0.62 VANILLIN [cytoplasm]

7. HYPO Vanillicacid biosynthesis
   0.62 VANILLIN + NAD + H2O + 0.38 VANILLIN => 1.62 H+ + Vanillic acid + NADH  (cytoplasm)

8. 4-COUMARATE--COA-LIGASE-RXN, EC 6.2.1.12
   COUMARATE + 0.65 ATP + CO-A + 0.35 aATP => P-COUMAROYL-COA + 0.65 PPi + 0.35 aPPI + AMP  (cytoplasm)

9. 2.3.1.133-RXN
   P-COUMAROYL-COA + SHIKIMATE => CPD-412 + CO-A  (cytoplasm)

10. RXN-2621, EC 2.3.1.-
   CO-A + CAFFEOYLSHIKIMATE => SHIKIMATE + CAFFEOYL-COA  (cytoplasm)

11. 6.2.1.34-RXN
   CO-A + 0.65 ATP + FERULIC-ACID + 0.35 aATP => AMP + 0.65 PPi + FERULOYL-COA + 0.35 aPPI  (cytoplasm)

12. ACETOVANILLONE SYNTHASE
   NAD + FERULOYL-COA + 2 H2O => 0.83 ACETOVANILLONE + CO-A + 1.17 H+ + 0.17 ACETOVANILLONE + NADH + CARBON-DIOXIDE  (cytoplasm)

13. Acetovanillone 5-Hydroxylase, EC 1.14.-.-
   0.83 ACETOVANILLONE + 1.05 H+ + OXYGEN-MOLECULE + NADPH + 0.17 ACETOVANILLONE => NADP + H2O + 0.88 5-HYDROXY-ACETOVANILLONE + 0.12 5-HYDROXY-ACETOVANILLONE  (cytoplasm)

14. Acetosyringone biosynthesis, EC 2.1.1.-
   0.12 5-HYDROXY-ACETOVANILLONE + S-ADENOSYLMETHIONINE + 0.88 5-HYDROXY-ACETOVANILLONE => 0.32 H+ + ADENOSYL-HOMO-CYS + 0.44 ACETOSYRINGONE + 0.56 ACETOSYRINGONE  (cytoplasm)

15. RXN-2581, EC 1.14.13.36
   H+ + CPD-412 + NADPH + OXYGEN-MOLECULE => NADP + CAFFEOYLSHIKIMATE + H2O  (cytoplasm)

16. RXN-1103, EC 1.14.13.-
   H+ + COUMARATE + NADPH + OXYGEN-MOLECULE => H2O + CPD-676 + NADP  (cytoplasm)

17. RXN-1104, EC 2.1.1.68
   CPD-676 + S-ADENOSYLMETHIONINE => ADENOSYL-HOMO-CYS + H+ + FERULIC-ACID  (cytoplasm)

18. FERULIC_ACID_pc
   FERULIC-ACID (FERULIC_ACID_p) <=> FERULIC-ACID (FERULIC_ACID_c)  (cytoplasm)

19. RXN-1121
   H+ + NADPH + FERULIC-ACID + OXYGEN-MOLECULE => NADP + H2O + 5-HYDROXY-FERULIC-ACID  (cytoplasm)

20. RXN-3422, EC 2.1.1.68
   5-HYDROXY-FERULIC-ACID + S-ADENOSYLMETHIONINE => SINAPATE + ADENOSYL-HOMO-CYS  (cytoplasm)

21. HYPO Syringaldehyde biosynthesis
   SINAPATE + H2O => 0.69 H+ + 0.69 SYRINGALDEHYDE + 0.31 SYRINGALDEHYDE + Acetate  (cytoplasm)

22. HYPO Syringicacid biosynthesis
   H2O + 0.69 SYRINGALDEHYDE + 0.31 SYRINGALDEHYDE + NAD => 1.31 H+ + Syringic acid + NADH  (cytoplasm)

23. RXN-1104
   H2O [plastid] + FERULIC-ACID [cytoplasm] => 0.39 VANILLIN [cytoplasm] + 0.61 H+ [plastid] + 0.61 VANILLIN [cytoplasm] + Acetate [plastid]

24. 6.2.1.34-RXN
   0.9 ATP [plastid] + CO-A [plastid] + FERULIC-ACID [cytoplasm] + 0.1 aATP [plastid] => 0.55 PPi [plastid] + 0.45 bPPI [plastid] + AMP [plastid] + FERULOYL-COA [cytoplasm]

Subsystem: biosynthesisofphenolics